Glycerolipid metabolism in Staphylococcus aureus subsp. aureus 6850
Subsystem of 1392476.3 (emmamglass/PATHGENN), a genome-scale metabolic model of Staphylococcus aureus subsp. aureus 6850. It holds 9 reactions and 17 genes.
The model file names no subsystems; reactions are grouped by the subsystem or pathway that their identifiers have in BiGG, VMH, KEGG or MetaCyc, so a group may be only a fragment of its pathway.
Gene identifiers with a prefix, such as sue:SAOV_0114, appear to be sequence matches in KEGG and can belong to other species.

1. D-Glyceraldehyde:Nad+ Oxidoreductase (rxn32139_c), EC 1.2.1.3
   D-Glyceraldehyde + H2O + NAD => NADH + 2 H+ + Glycerate  (cytosol)
   Genes: sue:SAOV_0114 or sue:SAOV_2023 or saue:RSAU_001960

2. Triacylglycerol acylhydrolase (rxn15315_c), EC 3.1.1.3
   Triglyceride + H2O <=> 1,2-Diacyl-sn-glycerol + H+ + Fatty acid  (cytosol)
   Genes: saue:RSAU_000266 or saue:RSAU_002514

3. Phosphatidylglycerol:Membrane-Derived-Oligosaccharide-D-Glucose Glycerophosphotransferase (rxn06850_c), EC 2.7.8.20
   Diglucosyl-diacylglycerol + Phosphatidylglycerol <=> Glycerophosphoglycoglycerolipid + 1,2-Diacyl-sn-glycerol  (cytosol)
   Genes: orn:DV701_17895 or saue:RSAU_000693

4. UDPglucose:1,2-diacylglycerol 3-D-glucosyltransferase (rxn06219_c), EC 2.4.1.157, 2.4.1.336
   UDP-glucose + 1,2-Diacyl-sn-glycerol <=> Glcbeta1->3acyl2Gro + UDP  (cytosol)
   Genes: mpz:Marpi_0366 or mbf:BHV42_03375 or sam:MW0898

5. Diglucosyl diacylglycerol synthase (rxn06671_c), EC 2.4.1.-, 2.4.1.315
   UDP-glucose + Glcbeta1->3acyl2Gro <=> Diglucosyl-diacylglycerol + UDP  (cytosol)
   Genes: sam:MW0898

6. Diacylglycerol Acylhydrolase (rxn15536_c), EC 3.1.1.3, 3.1.1.79
   H2O + 1,2-Diacyl-sn-glycerol <=> Carboxylic acid + H+ + Glyceride  (cytosol)
   Genes: saue:RSAU_000266 or saue:RSAU_002514

7. Monoacylglycerol Acylhydrolase (rxn15667_c), EC 3.1.1.23, 3.1.1.79
   Glyceride + H2O <=> Glycerol + Carboxylic acid + H+  (cytosol)
   Genes: thb:N186_08475 or dmt:DESME_01210 or snl:BJD96_10735

8. ATP:glycerol 3-phosphotransferase (rxn00615_c), EC 2.7.1.30
   ATP + Glycerol <=> ADP + H+ + Glycerol-3-phosphate  (cytosol)
   Genes: sar:SAR1275

9. ATP:1,2-diacylglycerol 3-phosphotransferase (rxn06139_c), EC 2.7.1.107
   ATP + 1,2-Diacyl-sn-glycerol <=> 1,2-diacyl-sn-glycerol 3-phosphate + ADP + H+  (cytosol)
   Genes: sar:SAR1989 or apr:Apre_0330 or pswu:SY83_10295